Nitrogen metabolism in Nocardia niigatensis NBRC 100131
Subsystem of 1206733.4 (emmamglass/ProbioticsAndWomensHealth), a genome-scale metabolic model of Nocardia niigatensis NBRC 100131. It holds 7 reactions and 14 genes.
The model file names no subsystems; reactions are grouped by the subsystem or pathway that their identifiers have in BiGG, VMH, KEGG or MetaCyc, so a group may be only a fragment of its pathway.
Identifiers like reh:H16_B0658 are KEGG genes, often of other species, which seem to stand in for this genome's matching genes.

1. ethylnitronate:oxygen 2-oxidoreductase (nitrite-forming), EC 1.13.12.16
   Ethylnitronate + O2 + H+ + FMNH2 ⇌ H2O + FMN + Acetaldehyde + Nitrite  (cytosol)
   Genes: reh:H16_B0658 or rha:RHA1_ro03955 or tbh:Tbon_12450 or noz:DMB37_02495

2. Nitrite Reductase (No-Forming), EC 1.7.2.1
   Nitrite + Cytochrome c2+ + H+ ⇌ Cytochrome c3+ + NO + H2O  (cytosol)
   Genes: mva:Mvan_3626 or nvn:NVIE_019250

3. Nitric-Oxide:Oxidized Azurin Oxidoreductase, EC 1.7.2.1
   Oxidized azurin + H2O + NO ⇌ Reduced azurin + H+ + Nitrite  (cytosol)
   Genes: mva:Mvan_3626 or nvn:NVIE_019250

4. ammonium-hydroxide:NADP+ oxidoreductase, EC 1.7.1.4
   3 NADH + 4 H+ + Nitrite → NH4OH + H2O + 3 NAD  (cytosol)
   Genes: nsr:NS506_06873 or daf:Desaf_3076

5. Nitrile aminohydrolase, EC 3.5.5.1, 3.5.5.2, 3.5.5.5
   R-CN + 2 H2O ⇌ NH3 + Carboxylic acid  (cytosol)
   Genes: nsr:NS506_07492 or nsr:NS506_07490

6. Cyanate Lyase, EC 4.2.1.104
   Cyanate + H+ + H2CO3 ⇌ CO2 + Carbamate  (cytosol)
   Genes: sgv:B1H19_24490

7. ATP:carbamate phosphotransferase, EC 2.7.2.2
   Carbamate + ATP ⇌ ADP + Carbamoylphosphate  (cytosol)
   Genes: nsr:NS506_04109 or nsr:NS506_04110 or fsy:FsymDg_3316